Pathway: O-Antigen nucleotide sugar biosynthesis - Brachyspira pilosicoli 95/1000
KEGG pathway bpo00541
Organism: Brachyspira pilosicoli 95/1000 (Prokaryotes > Bacteria > Spirochaetota > Brachyspira)
Genes are placed on KEGG's reference pathway by orthology. The organism may not use every step.
Class: Metabolism > Glycan biosynthesis and metabolism

GDP-D-Rha4N biosynthesis, Fru-6P => GDP-D-Rha4N (module M01006, complete in this genome):
Step 1: D-Fructose 6-phosphate => D-Mannose 6-phosphate. D-Mannose 6-phosphate <=> D-Fructose 6-phosphate (R00772, EC 5.3.1.8). Catalysed by mannose-6-phosphate isomerase: manA (BP951000_0495).
Step 2: D-Mannose 6-phosphate <=> D-Mannose 1-phosphate (R01818, EC 5.4.2.8). Catalysed by phosphomannomutase: manB (BP951000_0107).
Step 3: D-Mannose 1-phosphate <=> GDP-mannose. GTP + D-Mannose 1-phosphate <=> Diphosphate + GDP-mannose (R00885, EC 2.7.7.13). Catalysed by mannose-1-phosphate guanylyltransferase: manC (BP951000_1709).
Step 4: GDP-mannose => GDP-4-dehydro-6-deoxy-D-mannose. GDP-mannose <=> GDP-4-dehydro-6-deoxy-D-mannose + H2O (R00888, EC 4.2.1.47). Catalysed by GDPmannose 4,6-dehydratase: gmd (BP951000_1538).
Step 5: GDP-4-dehydro-6-deoxy-D-mannose => GDP-4-amino-4,6-dideoxy-alpha-D-mannose. GDP-4-amino-4,6-dideoxy-alpha-D-mannose + 2-Oxoglutarate <=> GDP-4-dehydro-6-deoxy-D-mannose + L-Glutamate (R10460, EC 2.6.1.102). Catalysed by perosamine synthetase: BP951000_1950.

Further reactions:
- UDP-glucose => UDP-glucuronate. UDP-glucose + H2O + 2 NAD+ <=> UDP-glucuronate + 2 NADH + 2 H+ (R00286, EC 1.1.1.22). Catalysed by UDPglucose 6-dehydrogenase: ugd (BP951000_0339).
- D-Glucose 1-phosphate => dTDP-glucose. dTTP + D-Glucose 1-phosphate <=> Diphosphate + dTDP-glucose (R02328, EC 2.7.7.24). Catalysed by glucose-1-phosphate thymidylyltransferase: rfbA (BP951000_1687).
- UDP-2-acetamido-2-deoxy-alpha-D-ribo-hex-3-uluronate => UDP-2-acetamido-3-amino-2,3-dideoxy-alpha-D-glucuronate. UDP-2-acetamido-2-deoxy-alpha-D-ribo-hex-3-uluronate + L-Glutamate <=> UDP-2-acetamido-3-amino-2,3-dideoxy-alpha-D-glucuronate + 2-Oxoglutarate (R10141, EC 2.6.1.98). Catalysed by UDP-2-acetamido-2-deoxy-ribo-hexuluronate aminotransferase: BP951000_1411.
- GDP-4-dehydro-6-deoxy-D-mannose => GDP-L-fucose. GDP-L-fucose + NADP+ <=> GDP-4-dehydro-6-deoxy-D-mannose + NADPH + H+ (R05692, EC 1.1.1.271). Catalysed by GDP-L-fucose synthase: wcaG (BP951000_1537).
- N-Acetyl-alpha-D-glucosamine 1-phosphate => UDP-N-acetyl-alpha-D-glucosamine. UTP + N-Acetyl-alpha-D-glucosamine 1-phosphate <=> Diphosphate + UDP-N-acetyl-alpha-D-glucosamine (R00416, EC 2.7.7.23). Catalysed by bifunctional UDP-N-acetylglucosamine pyrophosphorylase / glucosamine-1-phosphate N-acetyltransferase: glmU (BP951000_0382).

Other genes on the map:
- galE (BP951000_0432): UDP-glucose 4-epimerase [K01784; EC 5.1.3.2]

Modules complete in this genome:
- CMP-KDO biosynthesis, ribulose-5P => CMP-KDO (M00063)
- ADP-LDmanHep biosynthesis, sedoheptulose-7P => ADP-LDmanHep (M00064)
- GDP-L-Fuc biosynthesis, GDP-Man => GDP-L-Fuc (M01016)
- GDP-D-Rha4N biosynthesis, Fru-6P => GDP-D-Rha4N (M01006)
